A KEGG organism pathway
Organism: Janibacter sp. YB324 (Prokaryotes > Bacteria > Actinomycetota > Janibacter)
Derived from the reference map by orthology, which does not show that the pathway is active here.
Only part of this genome's gene assignments is listed here. (part 1 of 2)

## Reaction sequence 1
1) Pyruvate <=> (S)-2-Acetolactate. (S)-2-Acetolactate + CO2 <=> 2 Pyruvate (R00226, EC 2.2.1.6). Catalysed by acetolactate synthase I/II/III large subunit: H7A72_04610; acetolactate synthase I/III small subunit: ilvN (H7A72_04615).
2) (S)-2-Acetolactate <=> 3-Hydroxy-3-methyl-2-oxobutanoic acid (R05071, EC 1.1.1.86). Catalysed by ketol-acid reductoisomerase: ilvC (H7A72_04620).
3) 3-Hydroxy-3-methyl-2-oxobutanoic acid <=> (R)-2,3-Dihydroxy-3-methylbutanoate. (R)-2,3-Dihydroxy-3-methylbutanoate + NADP+ <=> 3-Hydroxy-3-methyl-2-oxobutanoic acid + NADPH + H+ (R04440, EC 1.1.1.86). Catalysed by ketol-acid reductoisomerase: ilvC.
  Alternative to steps 2-3: (S)-2-Acetolactate => (R)-2,3-Dihydroxy-3-methylbutanoate. (R)-2,3-Dihydroxy-3-methylbutanoate + NADP+ <=> (S)-2-Acetolactate + NADPH + H+ (R04439, EC 1.1.1.86). Catalysed by ketol-acid reductoisomerase: ilvC.
4) (R)-2,3-Dihydroxy-3-methylbutanoate <=> 3-Methyl-2-oxobutanoic acid. (R)-2,3-Dihydroxy-3-methylbutanoate <=> 3-Methyl-2-oxobutanoic acid + H2O (R04441, EC 4.2.1.9). Catalysed by dihydroxy-acid dehydratase: ilvD (H7A72_04630).
5) 3-Methyl-2-oxobutanoic acid <=> L-Valine. L-Valine + 2-Oxoglutarate <=> 3-Methyl-2-oxobutanoic acid + L-Glutamate (R01214, EC 2.6.1.42). Catalysed by branched-chain amino acid aminotransferase: H7A72_04640, H7A72_07130.
6) New starting compound: 2-Oxobutanoate <=> (S)-2-Aceto-2-hydroxybutanoate. Pyruvate + 2-Oxobutanoate <=> (S)-2-Aceto-2-hydroxybutanoate + CO2 (R08648, EC 2.2.1.6). Catalysed by acetolactate synthase I/II/III large subunit: H7A72_04610; acetolactate synthase I/III small subunit: ilvN.
7) (S)-2-Aceto-2-hydroxybutanoate <=> (R)-3-Hydroxy-3-methyl-2-oxopentanoate (R05069, EC 1.1.1.86). Catalysed by ketol-acid reductoisomerase: ilvC.
8) (R)-3-Hydroxy-3-methyl-2-oxopentanoate <=> (R)-2,3-Dihydroxy-3-methylpentanoate. (R)-2,3-Dihydroxy-3-methylpentanoate + NADP+ <=> (R)-3-Hydroxy-3-methyl-2-oxopentanoate + NADPH + H+ (R05068, EC 1.1.1.86). Catalysed by ketol-acid reductoisomerase: ilvC.
9) (R)-2,3-Dihydroxy-3-methylpentanoate <=> (S)-3-Methyl-2-oxopentanoic acid. (R)-2,3-Dihydroxy-3-methylpentanoate <=> (S)-3-Methyl-2-oxopentanoic acid + H2O (R05070, EC 4.2.1.9). Catalysed by dihydroxy-acid dehydratase: ilvD.
10) (S)-3-Methyl-2-oxopentanoic acid <=> L-Isoleucine. L-Isoleucine + 2-Oxoglutarate <=> (S)-3-Methyl-2-oxopentanoic acid + L-Glutamate (R02199, EC 2.6.1.42). Catalysed by branched-chain amino acid aminotransferase: H7A72_04640, H7A72_07130.

## Reaction sequence 2
1) 5-Phospho-alpha-D-ribose 1-diphosphate <=> 1-(5-Phospho-D-ribosyl)-ATP. 1-(5-Phospho-D-ribosyl)-ATP + Diphosphate <=> ATP + 5-Phospho-alpha-D-ribose 1-diphosphate (R01071, EC 2.4.2.17). Catalysed by ATP phosphoribosyltransferase: H7A72_08780.
2) 1-(5-Phospho-D-ribosyl)-ATP <=> Phosphoribosyl-AMP. 1-(5-Phospho-D-ribosyl)-ATP + H2O <=> Phosphoribosyl-AMP + Diphosphate (R04035, EC 3.6.1.31). Catalysed by phosphoribosyl-ATP pyrophosphohydrolase: H7A72_08785.
3) Phosphoribosyl-AMP <=> 5-(5-Phospho-D-ribosylaminoformimino)-1-(5-phosphoribosyl)-imidazole-4-carboxamide. Phosphoribosyl-AMP + H2O <=> 5-(5-Phospho-D-ribosylaminoformimino)-1-(5-phosphoribosyl)-imidazole-4-carboxamide (R04037, EC 3.5.4.19). Catalysed by phosphoribosyl-AMP cyclohydrolase: hisI (H7A72_08755).
4) 5-(5-Phospho-D-ribosylaminoformimino)-1-(5-phosphoribosyl)-imidazole-4-carboxamide <=> N-(5'-Phospho-D-1'-ribulosylformimino)-5-amino-1-(5''-phospho-D-ribosyl)-4-imidazolecarboxamide (R04640, EC 5.3.1.16). Catalysed by phosphoribosyl isomerase A: priA (H7A72_09230).
5) N-(5'-Phospho-D-1'-ribulosylformimino)-5-amino-1-(5''-phospho-D-ribosyl)-4-imidazolecarboxamide <=> D-erythro-1-(Imidazol-4-yl)glycerol 3-phosphate. N-(5'-Phospho-D-1'-ribulosylformimino)-5-amino-1-(5''-phospho-D-ribosyl)-4-imidazolecarboxamide + L-Glutamine <=> D-erythro-1-(Imidazol-4-yl)glycerol 3-phosphate + 1-(5'-Phosphoribosyl)-5-amino-4-imidazolecarboxamide + L-Glutamate (R04558, EC 4.3.2.10). Catalysed by imidazole glycerol-phosphate synthase subunit HisF: hisF (H7A72_08765); imidazole glycerol-phosphate synthase subunit HisH: hisH (H7A72_09235).
6) D-erythro-1-(Imidazol-4-yl)glycerol 3-phosphate <=> 3-(Imidazol-4-yl)-2-oxopropyl phosphate. D-erythro-1-(Imidazol-4-yl)glycerol 3-phosphate <=> 3-(Imidazol-4-yl)-2-oxopropyl phosphate + H2O (R03457, EC 4.2.1.19). Catalysed by imidazoleglycerol-phosphate dehydratase: hisB (H7A72_09245).
7) 3-(Imidazol-4-yl)-2-oxopropyl phosphate <=> L-Histidinol phosphate. L-Histidinol phosphate + 2-Oxoglutarate <=> 3-(Imidazol-4-yl)-2-oxopropyl phosphate + L-Glutamate (R03243, EC 2.6.1.9). Catalysed by histidinol-phosphate aminotransferase: H7A72_09250, hisC (H7A72_14315).
8) L-Histidinol phosphate <=> L-Histidinol. L-Histidinol phosphate + H2O <=> L-Histidinol + Orthophosphate (R03013, EC 3.1.3.15). Catalysed by histidinol-phosphatase: hisN (H7A72_03775).
9) L-Histidinol <=> L-Histidinal. L-Histidinol + NAD+ <=> L-Histidinal + NADH + H+ (R03012, EC 1.1.1.23). Catalysed by histidinol dehydrogenase: hisD (H7A72_09255).
10) L-Histidinal <=> L-Histidine. L-Histidinal + H2O + NAD+ <=> L-Histidine + NADH + H+ (R01163, EC 1.1.1.23). Catalysed by histidinol dehydrogenase: hisD.

## Reaction sequence 3
1) D-Glyceraldehyde 3-phosphate + Pyruvate <=> 1-Deoxy-D-xylulose 5-phosphate. Pyruvate + D-Glyceraldehyde 3-phosphate <=> 1-Deoxy-D-xylulose 5-phosphate + CO2 (R05636, EC 2.2.1.7). Catalysed by 1-deoxy-D-xylulose-5-phosphate synthase: H7A72_06930.
2) 1-Deoxy-D-xylulose 5-phosphate <=> 2-C-Methyl-D-erythritol 4-phosphate. 2-C-Methyl-D-erythritol 4-phosphate + NADP+ <=> 1-Deoxy-D-xylulose 5-phosphate + NADPH + H+ (R05688, EC 1.1.1.267). Catalysed by 1-deoxy-D-xylulose-5-phosphate reductoisomerase: H7A72_05145.
3) 2-C-Methyl-D-erythritol 4-phosphate <=> 4-(Cytidine 5'-diphospho)-2-C-methyl-D-erythritol. 2-C-Methyl-D-erythritol 4-phosphate + CTP <=> 4-(Cytidine 5'-diphospho)-2-C-methyl-D-erythritol + Diphosphate (R05633, EC 2.7.7.60). Catalysed by 2-C-methyl-D-erythritol 4-phosphate cytidylyltransferase: H7A72_01540.
4) 4-(Cytidine 5'-diphospho)-2-C-methyl-D-erythritol <=> 2-Phospho-4-(cytidine 5'-diphospho)-2-C-methyl-D-erythritol. 4-(Cytidine 5'-diphospho)-2-C-methyl-D-erythritol + ATP <=> 2-Phospho-4-(cytidine 5'-diphospho)-2-C-methyl-D-erythritol + ADP (R05634, EC 2.7.1.148). Catalysed by 4-diphosphocytidyl-2-C-methyl-D-erythritol kinase: H7A72_12765.
5) 2-Phospho-4-(cytidine 5'-diphospho)-2-C-methyl-D-erythritol <=> 2-C-Methyl-D-erythritol 2,4-cyclodiphosphate. 2-Phospho-4-(cytidine 5'-diphospho)-2-C-methyl-D-erythritol <=> 2-C-Methyl-D-erythritol 2,4-cyclodiphosphate + CMP (R05637, EC 4.6.1.12). Catalysed by 2-C-methyl-D-erythritol 2,4-cyclodiphosphate synthase: H7A72_01550.
6) 2-C-Methyl-D-erythritol 2,4-cyclodiphosphate <=> 1-Hydroxy-2-methyl-2-butenyl 4-diphosphate. 2-C-Methyl-D-erythritol 2,4-cyclodiphosphate + 2 Reduced ferredoxin <=> 1-Hydroxy-2-methyl-2-butenyl 4-diphosphate + H2O + 2 Oxidized ferredoxin (R08689, EC 1.17.7.1). Catalysed by (E)-4-hydroxy-3-methylbut-2-enyl-diphosphate synthase: ispG (H7A72_05155). Alternatively: 1-Hydroxy-2-methyl-2-butenyl 4-diphosphate + H2O + Oxidized flavodoxin <=> 2-C-Methyl-D-erythritol 2,4-cyclodiphosphate + Reduced flavodoxin (R10859, EC 1.17.7.3). Catalysed by (E)-4-hydroxy-3-methylbut-2-enyl-diphosphate synthase: ispG.
7) 1-Hydroxy-2-methyl-2-butenyl 4-diphosphate <=> Isopentenyl diphosphate. 1-Hydroxy-2-methyl-2-butenyl 4-diphosphate + 2 Reduced ferredoxin + 2 H+ <=> Isopentenyl diphosphate + 2 Oxidized ferredoxin + H2O (R05884, EC 1.17.7.4). Catalysed by 4-hydroxy-3-methylbut-2-en-1-yl diphosphate reductase: H7A72_03120.
8) Isopentenyl diphosphate <=> Dimethylallyl diphosphate (R01123, EC 5.3.3.2). Catalysed by isopentenyl-diphosphate Delta-isomerase: idi (H7A72_10040).

## Reaction sequence 4
1) L-Aspartate <=> 4-Phospho-L-aspartate. ATP + L-Aspartate <=> ADP + 4-Phospho-L-aspartate (R00480, EC 2.7.2.4). Catalysed by aspartate kinase: H7A72_13770.
2) 4-Phospho-L-aspartate <=> L-Aspartate 4-semialdehyde. L-Aspartate 4-semialdehyde + Orthophosphate + NADP+ <=> 4-Phospho-L-aspartate + NADPH + H+ (R02291, EC 1.2.1.11). Catalysed by aspartate-semialdehyde dehydrogenase: H7A72_09685, H7A72_13765.
3) L-Aspartate 4-semialdehyde <=> L-Homoserine. L-Homoserine + NAD+ <=> L-Aspartate 4-semialdehyde + NADH + H+ (R01773, EC 1.1.1.3). Catalysed by homoserine dehydrogenase: H7A72_04135. Alternatively: L-Homoserine + NADP+ <=> L-Aspartate 4-semialdehyde + NADPH + H+ (R01775, EC 1.1.1.3). Catalysed by homoserine dehydrogenase: H7A72_04135.
4) L-Homoserine <=> O-Phospho-L-homoserine. ATP + L-Homoserine <=> ADP + O-Phospho-L-homoserine (R01771, EC 2.7.1.39). Catalysed by homoserine kinase: H7A72_04145.
5) O-Phospho-L-homoserine <=> L-Threonine. O-Phospho-L-homoserine + H2O <=> L-Threonine + Orthophosphate (R01466, EC 4.2.3.1). Catalysed by threonine synthase: H7A72_04140.

## Reaction sequence 5
1) L-Valine <=> 3-Methyl-2-oxobutanoic acid. Reaction R01214 (H7A72_04640, H7A72_07130), as in step 5 of reaction sequence 1.
2) 3-Methyl-2-oxobutanoic acid <=> 2-Dehydropantoate. 5,10-Methylenetetrahydrofolate + 3-Methyl-2-oxobutanoic acid + H2O <=> Tetrahydrofolate + 2-Dehydropantoate (R01226, EC 2.1.2.11). Catalysed by 3-methyl-2-oxobutanoate hydroxymethyltransferase: panB (H7A72_09275).
3) 2-Dehydropantoate <=> (R)-Pantoate. (R)-Pantoate + NADP+ <=> 2-Dehydropantoate + NADPH + H+ (R02472, EC 1.1.1.169). Catalysed by 2-dehydropantoate 2-reductase: H7A72_14475.
4) New starting compound: L-Aspartate <=> beta-Alanine. L-Aspartate <=> beta-Alanine + CO2 (R00489, EC 4.1.1.11). Catalysed by aspartate 1-decarboxylase: H7A72_13170.
5) (R)-Pantoate + beta-Alanine <=> Pantothenate. ATP + (R)-Pantoate + beta-Alanine <=> AMP + Diphosphate + Pantothenate (R02473, EC 6.3.2.1). Catalysed by pantoate--beta-alanine ligase: H7A72_13175.

## Reaction sequence 6
1) 3-Methyl-2-oxobutanoic acid + Acetyl-CoA <=> alpha-Isopropylmalate. alpha-Isopropylmalate + CoA <=> Acetyl-CoA + 3-Methyl-2-oxobutanoic acid + H2O (R01213, EC 2.3.3.13). Catalysed by 2-isopropylmalate synthase: H7A72_04650, leuA (H7A72_09640).
2) alpha-Isopropylmalate <=> (2R,3S)-3-Isopropylmalate. alpha-Isopropylmalate <=> 2-Isopropylmaleate + H2O (R03968, EC 4.2.1.33). Catalysed by 3-isopropylmalate/(R)-2-methylmalate dehydratase large subunit: leuC (H7A72_04710); 3-isopropylmalate/(R)-2-methylmalate dehydratase small subunit: leuD (H7A72_04715). Then: (2R,3S)-3-Isopropylmalate <=> 2-Isopropylmaleate + H2O (R04001, EC 4.2.1.33). Catalysed by 3-isopropylmalate/(R)-2-methylmalate dehydratase large subunit: leuC; 3-isopropylmalate/(R)-2-methylmalate dehydratase small subunit: leuD.
3) (2R,3S)-3-Isopropylmalate => 4-Methyl-2-oxopentanoate. (2R,3S)-3-Isopropylmalate + NAD+ <=> (2S)-2-Isopropyl-3-oxosuccinate + NADH + H+ (R04426, EC 1.1.1.85). Catalysed by 3-isopropylmalate dehydrogenase: H7A72_04635. Then: 4-Methyl-2-oxopentanoate + CO2 <=> (2S)-2-Isopropyl-3-oxosuccinate (R01652). Non-enzymatic.

## Reaction sequence 7
1) D-Glucose 1-phosphate <=> dTDP-glucose. dTTP + D-Glucose 1-phosphate <=> Diphosphate + dTDP-glucose (R02328, EC 2.7.7.24). Catalysed by glucose-1-phosphate thymidylyltransferase: rfbA (H7A72_04005).
2) dTDP-glucose <=> dTDP-4-oxo-6-deoxy-D-glucose. dTDP-glucose <=> dTDP-4-oxo-6-deoxy-D-glucose + H2O (R06513, EC 4.2.1.46). Catalysed by dTDP-glucose 4,6-dehydratase: rfbB (H7A72_04025).
3) dTDP-4-oxo-6-deoxy-D-glucose <=> dTDP-4-dehydro-beta-L-rhamnose (R06514, EC 5.1.3.13). Catalysed by dTDP-4-dehydrorhamnose 3,5-epimerase/reductase: H7A72_04020.
4) dTDP-4-dehydro-beta-L-rhamnose <=> dTDP-L-rhamnose. dTDP-L-rhamnose + NADP+ <=> dTDP-4-dehydro-beta-L-rhamnose + NADPH + H+ (R02777, EC 1.1.1.133). Catalysed by dTDP-4-dehydrorhamnose 3,5-epimerase/reductase: H7A72_04020.

## Reaction sequence 8
1) Dimethylallyl diphosphate + Isopentenyl diphosphate <=> Geranyl diphosphate. Dimethylallyl diphosphate + Isopentenyl diphosphate <=> Diphosphate + Geranyl diphosphate (R01658, EC 2.5.1.1). Catalysed by geranylgeranyl diphosphate synthase, type I: H7A72_06780; geranylgeranyl diphosphate synthase, type II: H7A72_10045.
2) Geranyl diphosphate + Isopentenyl diphosphate <=> trans,trans-Farnesyl diphosphate. Geranyl diphosphate + Isopentenyl diphosphate <=> Diphosphate + trans,trans-Farnesyl diphosphate (R02003, EC 2.5.1.10). Catalysed by geranylgeranyl diphosphate synthase, type I: H7A72_06780; geranylgeranyl diphosphate synthase, type II: H7A72_10045.
3) trans,trans-Farnesyl diphosphate + Isopentenyl diphosphate <=> Geranylgeranyl diphosphate. trans,trans-Farnesyl diphosphate + Isopentenyl diphosphate <=> Diphosphate + Geranylgeranyl diphosphate (R02061, EC 2.5.1.29). Catalysed by geranylgeranyl diphosphate synthase, type I: H7A72_06780; geranylgeranyl diphosphate synthase, type II: H7A72_10045.

## Reaction sequence 9
1) L-Serine <=> O-Acetyl-L-serine. L-Serine + Acetyl-CoA <=> O-Acetyl-L-serine + CoA (R00586, EC 2.3.1.30). Catalysed by serine O-acetyltransferase: cysE (H7A72_14125).
2) O-Acetyl-L-serine + Hydrogen sulfide <=> L-Cysteine. O-Acetyl-L-serine + Hydrogen sulfide <=> L-Cysteine + Acetate (R00897, EC 2.5.1.47). Catalysed by cysteine synthase: cysK (H7A72_14130).

## Reaction sequence 10 (genes listed for only part of it)
1) L-Glutamate <=> L-Glutamyl-tRNA(Glu). tRNA(Glu) + L-Glutamate + ATP <=> L-Glutamyl-tRNA(Glu) + Diphosphate + AMP (R05578, EC 6.1.1.17). Catalysed by glutamyl-tRNA synthetase: H7A72_04690.
2) L-Glutamyl-tRNA(Glu) <=> (S)-4-Amino-5-oxopentanoate. L-Glutamyl-tRNA(Glu) + NADPH + H+ <=> (S)-4-Amino-5-oxopentanoate + tRNA(Glu) + NADP+ (R04109, EC 1.2.1.70). Catalysed by glutamyl-tRNA reductase: H7A72_12860.
3) (S)-4-Amino-5-oxopentanoate <=> 5-Aminolevulinate. 5-Aminolevulinate <=> (S)-4-Amino-5-oxopentanoate (R02272, EC 5.4.3.8). Catalysed by glutamate-1-semialdehyde 2,1-aminomutase: hemL (H7A72_12835).
4) 5-Aminolevulinate <=> Porphobilinogen. 2 5-Aminolevulinate <=> Porphobilinogen + 2 H2O (R00036, EC 4.2.1.24). Catalysed by porphobilinogen synthase: hemB (H7A72_12845).
5) Porphobilinogen <=> Hydroxymethylbilane. 4 Porphobilinogen + H2O <=> Hydroxymethylbilane + 4 Ammonia (R00084, EC 2.5.1.61). Catalysed by hydroxymethylbilane synthase: hemC (H7A72_12855).
6) Hydroxymethylbilane <=> Uroporphyrinogen III. Hydroxymethylbilane <=> Uroporphyrinogen III + H2O (R03165, EC 4.2.1.75). Catalysed by uroporphyrinogen-III synthase: H7A72_10880, H7A72_10895; uroporphyrinogen III methyltransferase / synthase: H7A72_12850.
7) Uroporphyrinogen III <=> Coproporphyrinogen III. Uroporphyrinogen III <=> Coproporphyrinogen III + 4 CO2 (R03197, EC 4.1.1.37). Catalysed by uroporphyrinogen decarboxylase: hemE (H7A72_07015).
8) Coproporphyrinogen III <=> Protoporphyrinogen IX. Reaction R03220 or R06895.
9) Protoporphyrinogen IX <=> Protoporphyrin. Protoporphyrinogen IX + 3 Oxygen <=> Protoporphyrin + 3 Hydrogen peroxide (R03222, EC 1.3.3.4). Catalysed by protoporphyrinogen/coproporphyrinogen III oxidase: hemG (H7A72_07025).
10) Protoporphyrin <=> Heme. Protoporphyrin + Fe2+ <=> Heme + 2 H+ (R00310, EC 4.98.1.1). Catalysed by protoporphyrin/coproporphyrin ferrochelatase: H7A72_06865.

## Reaction sequence 11 (genes listed for only part of it)
1) GTP <=> 2,5-Diamino-6-(5-phospho-D-ribosylamino)pyrimidin-4(3H)-one. GTP + 4 H2O <=> Formate + 2,5-Diamino-6-(5-phospho-D-ribosylamino)pyrimidin-4(3H)-one + 2 Orthophosphate (R00425, EC 3.5.4.25). Catalysed by 3,4-dihydroxy 2-butanone 4-phosphate synthase / GTP cyclohydrolase II: H7A72_12075.
2) 2,5-Diamino-6-(5-phospho-D-ribosylamino)pyrimidin-4(3H)-one <=> 5-Amino-6-(5'-phosphoribosylamino)uracil. 2,5-Diamino-6-(5-phospho-D-ribosylamino)pyrimidin-4(3H)-one + H2O <=> 5-Amino-6-(5'-phosphoribosylamino)uracil + Ammonia (R03459, EC 3.5.4.26). Catalysed by diaminohydroxyphosphoribosylaminopyrimidine deaminase / 5-amino-6-(5-phosphoribosylamino)uracil reductase: ribD (H7A72_12085).
3) 5-Amino-6-(5'-phosphoribosylamino)uracil <=> 5-Amino-6-(5'-phospho-D-ribitylamino)uracil. 5-Amino-6-(5'-phospho-D-ribitylamino)uracil + NADP+ <=> 5-Amino-6-(5'-phosphoribosylamino)uracil + NADPH + H+ (R03458, EC 1.1.1.193). Catalysed by diaminohydroxyphosphoribosylaminopyrimidine deaminase / 5-amino-6-(5-phosphoribosylamino)uracil reductase: ribD.
4) 5-Amino-6-(5'-phospho-D-ribitylamino)uracil <=> 5-Amino-6-(1-D-ribitylamino)uracil. Reaction R07280.
5) New starting compound: D-Ribulose 5-phosphate <=> L-3,4-Dihydroxybutan-2-one 4-phosphate. D-Ribulose 5-phosphate <=> L-3,4-Dihydroxybutan-2-one 4-phosphate + Formate (R07281, EC 4.1.99.12). Catalysed by 3,4-dihydroxy 2-butanone 4-phosphate synthase / GTP cyclohydrolase II: H7A72_12075.
6) 5-Amino-6-(1-D-ribitylamino)uracil + L-3,4-Dihydroxybutan-2-one 4-phosphate <=> 6,7-Dimethyl-8-(D-ribityl)lumazine. 5-Amino-6-(1-D-ribitylamino)uracil + L-3,4-Dihydroxybutan-2-one 4-phosphate <=> 6,7-Dimethyl-8-(D-ribityl)lumazine + 2 H2O + Orthophosphate (R04457, EC 2.5.1.78). Catalysed by 6,7-dimethyl-8-ribityllumazine synthase: H7A72_12070.
7) 6,7-Dimethyl-8-(D-ribityl)lumazine <=> Riboflavin. 2 6,7-Dimethyl-8-(D-ribityl)lumazine <=> Riboflavin + 5-Amino-6-(1-D-ribitylamino)uracil (R00066, EC 2.5.1.9). Catalysed by riboflavin synthase: H7A72_12080.
8) Riboflavin <=> FMN. ATP + Riboflavin <=> ADP + FMN (R00549, EC 2.7.1.26). Catalysed by riboflavin kinase / FMN adenylyltransferase: H7A72_05415.
9) FMN <=> FAD. ATP + FMN <=> Diphosphate + FAD (R00161, EC 2.7.7.2). Catalysed by riboflavin kinase / FMN adenylyltransferase: H7A72_05415.

## Reaction sequence 12 (genes listed for only part of it)
1) L-Aspartate <=> 4-Phospho-L-aspartate. Reaction R00480 (H7A72_13770), as in step 1 of reaction sequence 4.
2) 4-Phospho-L-aspartate <=> L-Aspartate 4-semialdehyde. Reaction R02291 (H7A72_09685, H7A72_13765), as in step 2 of reaction sequence 4.
3) L-Aspartate 4-semialdehyde <=> (2S,4S)-4-Hydroxy-2,3,4,5-tetrahydrodipicolinate. L-Aspartate 4-semialdehyde + Pyruvate <=> (2S,4S)-4-Hydroxy-2,3,4,5-tetrahydrodipicolinate + H2O (R10147, EC 4.3.3.7). Catalysed by 4-hydroxy-tetrahydrodipicolinate synthase: H7A72_07870, dapA (H7A72_10225), H7A72_13115.
4) (2S,4S)-4-Hydroxy-2,3,4,5-tetrahydrodipicolinate <=> 2,3,4,5-Tetrahydrodipicolinate. 2,3,4,5-Tetrahydrodipicolinate + NAD+ + H2O <=> (2S,4S)-4-Hydroxy-2,3,4,5-tetrahydrodipicolinate + NADH + H+ (R04198, EC 1.17.1.8). Catalysed by 4-hydroxy-tetrahydrodipicolinate reductase: H7A72_10270. Alternatively: 2,3,4,5-Tetrahydrodipicolinate + NADP+ + H2O <=> (2S,4S)-4-Hydroxy-2,3,4,5-tetrahydrodipicolinate + NADPH + H+ (R04199, EC 1.17.1.8). Catalysed by 4-hydroxy-tetrahydrodipicolinate reductase: H7A72_10270.
5) 2,3,4,5-Tetrahydrodipicolinate <=> LL-2,6-Diaminoheptanedioate. Reaction R07613.
6) LL-2,6-Diaminoheptanedioate <=> meso-2,6-Diaminoheptanedioate (R02735, EC 5.1.1.7). Catalysed by diaminopimelate epimerase: H7A72_10005.
7) meso-2,6-Diaminoheptanedioate <=> L-Lysine. meso-2,6-Diaminoheptanedioate <=> L-Lysine + CO2 (R00451, EC 4.1.1.20). Catalysed by diaminopimelate decarboxylase: lysA (H7A72_04130).

## Reaction sequence 13 (genes listed for only part of it)
1) Chorismate <=> Isochorismate (R01717, EC 5.4.4.2). Catalysed by menaquinone-specific isochorismate synthase: H7A72_02315.
2) Isochorismate <=> 2-Succinyl-5-enolpyruvyl-6-hydroxy-3-cyclohexene-1-carboxylate. Isochorismate + 2-Oxoglutarate <=> 2-Succinyl-5-enolpyruvyl-6-hydroxy-3-cyclohexene-1-carboxylate + CO2 (R08165, EC 2.2.1.9). Catalysed by 2-succinyl-5-enolpyruvyl-6-hydroxy-3-cyclohexene-1-carboxylate synthase: menD (H7A72_02310).
3) 2-Succinyl-5-enolpyruvyl-6-hydroxy-3-cyclohexene-1-carboxylate <=> (1R,6R)-6-Hydroxy-2-succinylcyclohexa-2,4-diene-1-carboxylate. Reaction R08166.
4) (1R,6R)-6-Hydroxy-2-succinylcyclohexa-2,4-diene-1-carboxylate <=> 2-Succinylbenzoate. 2-Succinylbenzoate + H2O <=> (1R,6R)-6-Hydroxy-2-succinylcyclohexa-2,4-diene-1-carboxylate (R04031, EC 4.2.1.113). Catalysed by o-succinylbenzoate synthase: H7A72_02295.
5) 2-Succinylbenzoate <=> 2-Succinylbenzoyl-CoA. ATP + 2-Succinylbenzoate + CoA <=> AMP + Diphosphate + 2-Succinylbenzoyl-CoA (R04030, EC 6.2.1.26). Catalysed by o-succinylbenzoate---CoA ligase: H7A72_02230.
6) 2-Succinylbenzoyl-CoA <=> 1,4-Dihydroxy-2-naphthoyl-CoA. 2-Succinylbenzoyl-CoA <=> 1,4-Dihydroxy-2-naphthoyl-CoA + H2O (R07263, EC 4.1.3.36). Catalysed by naphthoate synthase: H7A72_02270.
7) 1,4-Dihydroxy-2-naphthoyl-CoA <=> 1,4-Dihydroxy-2-naphthoate. Reaction R07262.
8) 1,4-Dihydroxy-2-naphthoate + all-trans-Polyprenyl diphosphate <=> Demethylmenaquinol. all-trans-Polyprenyl diphosphate + 1,4-Dihydroxy-2-naphthoate <=> Demethylmenaquinol + Diphosphate + CO2 (R10757, EC 2.5.1.74). Catalysed by 1,4-dihydroxy-2-naphthoate polyprenyltransferase: H7A72_02225.
9) Demethylmenaquinol <=> Menaquinol. Demethylmenaquinol + S-Adenosyl-L-methionine <=> Menaquinol + S-Adenosyl-L-homocysteine (R09736, EC 2.1.1.163). Catalysed by demethylmenaquinone methyltransferase / 2-methoxy-6-polyprenyl-1,4-benzoquinol methylase: H7A72_02320.

## Reaction sequence 14 (genes listed for only part of it)
1) Phosphoenolpyruvate + D-Erythrose 4-phosphate <=> 2-Dehydro-3-deoxy-D-arabino-heptonate 7-phosphate. Phosphoenolpyruvate + D-Erythrose 4-phosphate + H2O <=> 2-Dehydro-3-deoxy-D-arabino-heptonate 7-phosphate + Orthophosphate (R01826, EC 2.5.1.54). Catalysed by 3-deoxy-7-phosphoheptulonate synthase: H7A72_06755.
2) 2-Dehydro-3-deoxy-D-arabino-heptonate 7-phosphate <=> 3-Dehydroquinate. 2-Dehydro-3-deoxy-D-arabino-heptonate 7-phosphate <=> 3-Dehydroquinate + Orthophosphate (R03083, EC 4.2.3.4). Catalysed by 3-dehydroquinate synthase: H7A72_08955.
3) 3-Dehydroquinate <=> 3-Dehydroshikimate. 3-Dehydroquinate <=> 3-Dehydroshikimate + H2O (R03084, EC 4.2.1.10). Catalysed by 3-dehydroquinate dehydratase II: aroQ (H7A72_14100).
4) 3-Dehydroshikimate <=> Shikimate. Reaction R02413.
5) Shikimate <=> Shikimate 3-phosphate. ATP + Shikimate <=> ADP + Shikimate 3-phosphate (R02412, EC 2.7.1.71). Catalysed by shikimate kinase: H7A72_08960.
6) Shikimate 3-phosphate <=> 5-O-(1-Carboxyvinyl)-3-phosphoshikimate. Phosphoenolpyruvate + Shikimate 3-phosphate <=> Orthophosphate + 5-O-(1-Carboxyvinyl)-3-phosphoshikimate (R03460, EC 2.5.1.19). Catalysed by 3-phosphoshikimate 1-carboxyvinyltransferase: aroA (H7A72_03785).
7) 5-O-(1-Carboxyvinyl)-3-phosphoshikimate <=> Chorismate. 5-O-(1-Carboxyvinyl)-3-phosphoshikimate <=> Chorismate + Orthophosphate (R01714, EC 4.2.3.5). Catalysed by chorismate synthase: aroC (H7A72_08965).

## Reaction sequence 15
1) Chorismate <=> Anthranilate. Chorismate + Ammonia <=> Anthranilate + Pyruvate + H2O (R00985, EC 4.1.3.27). Catalysed by anthranilate synthase component I: H7A72_08750. Alternatively: Chorismate + L-Glutamine <=> Anthranilate + Pyruvate + L-Glutamate (R00986, EC 4.1.3.27). Catalysed by anthranilate synthase component I: H7A72_08750.
2) Anthranilate <=> N-(5-Phospho-D-ribosyl)anthranilate. N-(5-Phospho-D-ribosyl)anthranilate + Diphosphate <=> Anthranilate + 5-Phospho-alpha-D-ribose 1-diphosphate (R01073, EC 2.4.2.18). Catalysed by anthranilate phosphoribosyltransferase: trpD (H7A72_06670).
3) N-(5-Phospho-D-ribosyl)anthranilate <=> 1-(2-Carboxyphenylamino)-1-deoxy-D-ribulose 5-phosphate (R03509, EC 5.3.1.24). Catalysed by phosphoribosyl isomerase A: priA.
4) 1-(2-Carboxyphenylamino)-1-deoxy-D-ribulose 5-phosphate <=> Indoleglycerol phosphate. 1-(2-Carboxyphenylamino)-1-deoxy-D-ribulose 5-phosphate <=> Indoleglycerol phosphate + CO2 + H2O (R03508, EC 4.1.1.48). Catalysed by indole-3-glycerol phosphate synthase: trpC (H7A72_08740).
5) Indoleglycerol phosphate <=> L-Tryptophan. L-Serine + Indoleglycerol phosphate <=> L-Tryptophan + D-Glyceraldehyde 3-phosphate + H2O (R02722, EC 4.2.1.20). Catalysed by tryptophan synthase alpha chain: H7A72_08730; tryptophan synthase beta chain: trpB (H7A72_08735).

## Reaction sequence 16 (genes listed for only part of it)
1) Ammonia <=> L-Glutamine. ATP + L-Glutamate + Ammonia <=> ADP + Orthophosphate + L-Glutamine (R00253, EC 6.3.1.2). Catalysed by glutamine synthetase: glnA (H7A72_06440), H7A72_09265.
2) L-Glutamine <=> Carbamoyl phosphate. 2 ATP + L-Glutamine + HCO3- + H2O <=> 2 ADP + Orthophosphate + L-Glutamate + Carbamoyl phosphate (R00575, EC 6.3.5.5). Catalysed by carbamoyl-phosphate synthase large subunit: carB (H7A72_08860); carbamoyl-phosphate synthase small subunit: carA (H7A72_08865).
3) Carbamoyl phosphate <=> L-Citrulline. Carbamoyl phosphate + L-Ornithine <=> Orthophosphate + L-Citrulline (R01398, EC 2.1.3.3). Catalysed by ornithine carbamoyltransferase: argF (H7A72_09155).
4) L-Citrulline <=> N-(L-Arginino)succinate. ATP + L-Citrulline + L-Aspartate <=> AMP + Diphosphate + N-(L-Arginino)succinate (R01954, EC 6.3.4.5). Catalysed by argininosuccinate synthase: argG (H7A72_09415).
5) N-(L-Arginino)succinate <=> L-Arginine. N-(L-Arginino)succinate <=> Fumarate + L-Arginine (R01086, EC 4.3.2.1). Catalysed by argininosuccinate lyase: argH (H7A72_09145).
6) L-Arginine <=> CO2 + Ammonia. Reaction R13308.

## Reaction sequence 17 (genes listed for only part of it)
1) Acetyl-CoA + Oxaloacetate <=> Citrate. Citrate + CoA <=> Acetyl-CoA + H2O + Oxaloacetate (R00351, EC 2.3.3.1). Catalysed by citrate synthase: H7A72_01945, H7A72_03435.
2) Citrate <=> cis-Aconitate. Citrate <=> cis-Aconitate + H2O (R01325, EC 4.2.1.3). Catalysed by aconitate hydratase: H7A72_06920.
3) cis-Aconitate <=> Isocitrate. Isocitrate <=> cis-Aconitate + H2O (R01900, EC 4.2.1.3). Catalysed by aconitate hydratase: H7A72_06920.
4) Isocitrate <=> Glyoxylate. Reaction R00479.
5) Acetyl-CoA + Glyoxylate => (S)-Malate. Reaction R00472 or R00473 then R10612.
6) (S)-Malate <=> Oxaloacetate. (S)-Malate + NAD+ <=> Oxaloacetate + NADH + H+ (R00342, EC 1.1.1.37). Catalysed by malate dehydrogenase: H7A72_12015.

## Reaction sequence 18
1) Chorismate <=> Prephenate (R01715, EC 5.4.99.5). Catalysed by chorismate mutase: H7A72_04820.
2) Prephenate <=> Phenylpyruvate. Prephenate <=> Phenylpyruvate + H2O + CO2 (R01373, EC 4.2.1.51). Catalysed by prephenate dehydratase: pheA (H7A72_00380).
3) Phenylpyruvate <=> L-Phenylalanine. L-Phenylalanine + 2-Oxoglutarate <=> Phenylpyruvate + L-Glutamate (R00694, EC 2.6.1.9). Catalysed by histidinol-phosphate aminotransferase: H7A72_09250, hisC.

## Reaction sequence 19 (genes listed for only part of it)
1) D-Glucose 1-phosphate <=> ADP-glucose. ATP + D-Glucose 1-phosphate <=> Diphosphate + ADP-glucose (R00948, EC 2.7.7.27). Catalysed by glucose-1-phosphate adenylyltransferase: H7A72_06985, glgC (H7A72_08275).
2) ADP-glucose <=> Amylose. Reaction R02421.
3) Amylose <=> Starch (R02110, EC 2.4.1.18). Catalysed by 1,4-alpha-glucan branching enzyme: glgB (H7A72_04370).
4) Starch <=> Maltodextrin. Starch + n H2O <=> (n+1) Maltodextrin (R11261, EC 3.2.1.68). Catalysed by isoamylase: glgX (H7A72_04390).
5) Maltodextrin <=> 1-alpha-D-[(1->4)-alpha-D-Glucosyl](n-1)-alpha-D-glucopyranoside. Reaction R01824.
6) 1-alpha-D-[(1->4)-alpha-D-Glucosyl](n-1)-alpha-D-glucopyranoside <=> alpha,alpha-Trehalose. Reaction R11256.

## Further reactions
  OPC8-CoA <=> trans-2-Enoyl-OPC8-CoA. OPC8-CoA + FAD <=> trans-2-Enoyl-OPC8-CoA + FADH2 (R07888, EC 1.3.3.6). Catalysed by acyl-CoA oxidase: H7A72_07195.
  3-Oxo-OPC8-CoA <=> OPC6-CoA. OPC6-CoA + Acetyl-CoA <=> CoA + 3-Oxo-OPC8-CoA (R07891, EC 2.3.1.16). Catalysed by acetyl-CoA acyltransferase: H7A72_07000.
  OPC6-CoA <=> trans-2-Enoyl-OPC6-CoA. OPC6-CoA + FAD <=> trans-2-Enoyl-OPC6-CoA + FADH2 (R07892, EC 1.3.3.6). Catalysed by acyl-CoA oxidase: H7A72_07195.
  3-Oxo-OPC6-CoA <=> OPC4-CoA. OPC4-CoA + Acetyl-CoA <=> CoA + 3-Oxo-OPC6-CoA (R07895, EC 2.3.1.16). Catalysed by acetyl-CoA acyltransferase: H7A72_07000.
  OPC4-CoA <=> trans-2-Enoyl-OPC4-CoA. OPC4-CoA + FAD <=> trans-2-Enoyl-OPC4-CoA + FADH2 (R07896, EC 1.3.3.6). Catalysed by acyl-CoA oxidase: H7A72_07195.
  3-Oxo-OPC4-CoA <=> (+)-7-Isojasmonic acid CoA. (+)-7-Isojasmonic acid CoA + Acetyl-CoA <=> CoA + 3-Oxo-OPC4-CoA (R07899, EC 2.3.1.16). Catalysed by acetyl-CoA acyltransferase: H7A72_07000.
  Geranylgeranyl diphosphate <=> Prephytoene diphosphate. 2 Geranylgeranyl diphosphate <=> Diphosphate + Prephytoene diphosphate (R02065, EC 2.5.1.32). Catalysed by 15-cis-phytoene synthase: H7A72_10050.
  Prephytoene diphosphate <=> 15-cis-Phytoene. Prephytoene diphosphate <=> Diphosphate + 15-cis-Phytoene (R04218, EC 2.5.1.32). Catalysed by 15-cis-phytoene synthase: H7A72_10050.
  Acetyl-CoA <=> Acetoacetyl-CoA. 2 Acetyl-CoA <=> CoA + Acetoacetyl-CoA (R00238, EC 2.3.1.16, 2.3.1.9). Catalysed by acetyl-CoA C-acetyltransferase: H7A72_00320, H7A72_00625, H7A72_02640, H7A72_04325, H7A72_06365, H7A72_11205; acetyl-CoA acyltransferase: H7A72_07000.
  Glycolate + Oxygen <=> Glyoxylate + Hydrogen peroxide (R00475, EC 1.1.3.15). Catalysed by glycolate dehydrogenase FAD-linked subunit: H7A72_12955.
  Hydrogen peroxide <=> Oxygen. 2 Hydrogen peroxide <=> Oxygen + 2 H2O (R00009, EC 1.11.1.6). Catalysed by catalase: H7A72_09200.
  Glycine <=> L-Serine. 5,10-Methylenetetrahydrofolate + Glycine + H2O <=> Tetrahydrofolate + L-Serine (R00945, EC 2.1.2.1). Catalysed by glycine hydroxymethyltransferase: H7A72_04180.
  Glycine <=> Ammonia. Glycine + Tetrahydrofolate + NAD+ <=> 5,10-Methylenetetrahydrofolate + Ammonia + CO2 + NADH + H+ (R01221, EC 1.4.1.27). Catalysed by glycine cleavage system P protein (glycine dehydrogenase): gcvP (H7A72_07700); dihydrolipoyl dehydrogenase: lpdA (H7A72_06520), lpdA (H7A72_10305); glycine cleavage system T protein (aminomethyltransferase): gcvT (H7A72_06530); glycine cleavage system H protein: gcvH (H7A72_07675).
  2-Methoxy-6-all-trans-polyprenyl-1,4-benzoquinol <=> 5-Methoxy-2-methyl-3-(all-trans-polyprenyl)benzene-1,4-diol. S-Adenosyl-L-methionine + 2-Methoxy-6-all-trans-polyprenyl-1,4-benzoquinol <=> S-Adenosyl-L-homocysteine + 5-Methoxy-2-methyl-3-(all-trans-polyprenyl)benzene-1,4-diol (R09737, EC 2.1.1.201). Catalysed by demethylmenaquinone methyltransferase / 2-methoxy-6-polyprenyl-1,4-benzoquinol methylase: H7A72_02320.
  D-Fructose 6-phosphate <=> D-Mannose 6-phosphate. D-Mannose 6-phosphate <=> D-Fructose 6-phosphate (R00772, EC 5.3.1.8). Catalysed by mannose-6-phosphate isomerase: H7A72_01485.
  D-Mannose 6-phosphate <=> D-Mannose 1-phosphate (R01818, EC 5.4.2.8). Catalysed by phosphomannomutase: H7A72_11385, H7A72_11690.
  D-Mannose 1-phosphate <=> GDP-mannose. GTP + D-Mannose 1-phosphate <=> Diphosphate + GDP-mannose (R00885, EC 2.7.7.13). Catalysed by mannose-1-phosphate guanylyltransferase: H7A72_08665; mannose-1-phosphate guanylyltransferase: H7A72_11760.
  Uroporphyrinogen III <=> Precorrin 2. 2 S-Adenosyl-L-methionine + Uroporphyrinogen III <=> 2 S-Adenosyl-L-homocysteine + Precorrin 2 (R03194, EC 2.1.1.107). Catalysed by uroporphyrin-III C-methyltransferase: cobA (H7A72_05245); uroporphyrinogen III methyltransferase / synthase: H7A72_12850.
  Indoleglycerol phosphate <=> Indole. Indoleglycerol phosphate <=> Indole + D-Glyceraldehyde 3-phosphate (R02340, EC 4.2.1.20). Catalysed by tryptophan synthase alpha chain: H7A72_08730; tryptophan synthase beta chain: trpB.
  L-Methionine <=> S-Adenosyl-L-methionine. Orthophosphate + Diphosphate + S-Adenosyl-L-methionine <=> ATP + L-Methionine + H2O (R00177, EC 2.5.1.6). Catalysed by S-adenosylmethionine synthetase: H7A72_08820.
  Fe-coproporphyrin III <=> Heme. Fe-coproporphyrin III + 2 Hydrogen peroxide <=> Heme + 2 CO2 + 4 H2O (R11522, EC 1.3.98.5). Catalysed by hydrogen peroxide-dependent heme synthase: H7A72_07030.
  L-Arogenate <=> L-Phenylalanine. L-Arogenate <=> L-Phenylalanine + H2O + CO2 (R00691, EC 4.2.1.51). Catalysed by prephenate dehydratase: pheA.
  Cadaverine => N-Hydroxycadaverine. Cadaverine + FADH2 + Oxygen <=> N-Hydroxycadaverine + FAD + H2O (R13598, EC 1.14.13.-). Catalysed by putrescine/cadaverine/1,3-diaminopropane N-hydroxylase: H7A72_00665.
  L-Histidine => Hercynine. L-Histidine + 3 S-Adenosyl-L-methionine + H+ <=> Hercynine + 3 S-Adenosyl-L-homocysteine (R01169, EC 2.1.1.44). Catalysed by L-histidine Nalpha-methyltransferase: egtD (H7A72_00935).
  Acyl-carrier protein + Malonyl-CoA <=> Malonyl-[acyl-carrier protein]. Malonyl-CoA + Acyl-carrier protein <=> CoA + Malonyl-[acyl-carrier protein] (R01626, EC 2.3.1.39). Catalysed by [acyl-carrier-protein] S-malonyltransferase: H7A72_09425.
  Ultra-long-chain mono-unsaturated 3-oxo-fatty acyl-[acyl-carrier protein] <=> Ultra-long-chain mono-unsaturated (3R)-3-hydroxyacyl-[acyl-carrier protein]. Ultra-long-chain mono-unsaturated (3R)-3-hydroxyacyl-[acyl-carrier protein] + NADP+ <=> Ultra-long-chain mono-unsaturated 3-oxo-fatty acyl-[acyl-carrier protein] + NADPH + H+ (R13267, EC 1.1.1.-). Catalysed by meromycolic acid 3-oxoacyl-[acyl-carrier protein] reductase: fabG (H7A72_08290).
  Ultra-long-chain mono-unsaturated trans-2-enoyl-[acyl-carrier protein] <=> Ultra-long-chain mono-unsaturated acyl-[acyl-carrier protein]. Ultra-long-chain mono-unsaturated acyl-[acyl-carrier protein] + NAD+ <=> Ultra-long-chain mono-unsaturated trans-2-enoyl-[acyl-carrier protein] + NADH + H+ (R13269, EC 1.3.1.118). Catalysed by meromycolic acid enoyl-[acyl-carrier protein] reductase: fabI (H7A72_08285).
  Ultra-long-chain di-unsaturated 3-oxo-fatty acyl-[acyl-carrier protein] <=> Ultra-long-chain di-unsaturated (3R)-3-hydroxyacyl-[acyl-carrier protein]. Ultra-long-chain di-unsaturated (3R)-3-hydroxyacyl-[acyl-carrier protein] + NADP+ <=> Ultra-long-chain di-unsaturated 3-oxo-fatty acyl-[acyl-carrier protein] + NADPH + H+ (R13271, EC 1.1.1.-). Catalysed by meromycolic acid 3-oxoacyl-[acyl-carrier protein] reductase: fabG.
  Ultra-long-chain di-unsaturated trans-2-enoyl-[acyl-carrier protein] <=> Ultra-long-chain di-unsaturated acyl-[acyl-carrier protein]. Ultra-long-chain di-unsaturated acyl-[acyl-carrier protein] + NAD+ <=> Ultra-long-chain di-unsaturated trans-2-enoyl-[acyl-carrier protein] + NADH + H+ (R13273, EC 1.3.1.118). Catalysed by meromycolic acid enoyl-[acyl-carrier protein] reductase: fabI.
  Acetyl-CoA <=> Malonyl-CoA. ATP + Acetyl-CoA + HCO3- <=> ADP + Orthophosphate + Malonyl-CoA (R00742, EC 6.4.1.2). Catalysed by acetyl-CoA/propionyl-CoA/long-chain acyl-CoA carboxylase, biotin carboxylase, biotin carboxyl carrier protein: H7A72_11665; acetyl-CoA/propionyl-CoA carboxylase carboxyl transferase subunit: H7A72_09445.
  Acetate <=> Acetyl-CoA. ATP + Acetate + CoA <=> AMP + Diphosphate + Acetyl-CoA (R00235, EC 6.2.1.1). Catalysed by acetyl-CoA synthetase: acs (H7A72_13505).
  Propanoyl-CoA + Acetyl-CoA <=> 2-Methylacetoacetyl-CoA. Propanoyl-CoA + Acetyl-CoA <=> CoA + 2-Methylacetoacetyl-CoA (R00927, EC 2.3.1.16). Catalysed by acetyl-CoA acyltransferase: H7A72_07000.
  Acetaldehyde <=> Acetate. Acetaldehyde + NADP+ + H2O <=> Acetate + NADPH + H+ (R00711, EC 1.2.1.-). Catalysed by aldehyde dehydrogenase: H7A72_14620.
  Malonyl-CoA <=> Dodecanoyl-[acyl-carrier protein]. Malonyl-CoA + Acetyl-CoA <=> Dodecanoyl-[acyl-carrier protein] (R11671). Catalysed by 3-oxoacyl-[acyl-carrier protein] reductase: H7A72_02610, fabG (H7A72_06370), H7A72_07220, fabG (H7A72_09780), H7A72_13120, H7A72_14860; [acyl-carrier-protein] S-malonyltransferase: H7A72_09425.
  Pyruvate <=> Phosphoenolpyruvate. ATP + Pyruvate <=> ADP + Phosphoenolpyruvate (R00200, EC 2.7.1.40). Catalysed by pyruvate kinase: pyk (H7A72_08700).

The pathway described above: Biosynthesis of secondary metabolites - Janibacter sp. YB324
KEGG pathway jay01110
Class: Pathway map
